Peptide metabolism in Streptococcus sanguinis SK115
Subsystem of AGORA2 Streptococcus sanguinis SK115, a genome-scale metabolic model of Streptococcus sanguinis SK115, version 2.01. It holds 19 reactions and 4 genes.

- alpha-Amino acid ester + H2O <-> alpha-Amino acid + H+ + alcohol in the cytosol. alpha-Amino-acid-ester aminoacylhydrolase, encoded by WP_002907272.1.
- L-alanyl-L-aspartate + H2O <-> L-alanine + L-aspartate in the cytosol. Hydrolysis of L-alanyl-L-aspartate (EC 3.4.11.23), encoded by (HMPREF9382_RS09460 or WP_002906162.1) or HMPREF9382_RS04560.
- L-alanyl-L-glutamine + H2O <-> L-alanine + L-glutamine in the cytosol. Hydrolysis of L-alanyl-L-glutamine (EC 3.4.11.23), encoded by (WP_002906162.1 or HMPREF9382_RS09460) or HMPREF9382_RS04560.
- L-alanyl-L-glutamate + H2O <-> L-alanine + L-glutamate in the cytosol. Hydrolysis of L-alanyl-L-glutamate (EC 3.4.11.23), encoded by (WP_002906162.1 or HMPREF9382_RS09460) or HMPREF9382_RS04560.
- L-alanylglycine + H2O <-> L-alanine + Glycine in the cytosol. Hydrolysis of L-alanylglycine (EC 3.4.11.23), encoded by (WP_002906162.1 or HMPREF9382_RS09460) or HMPREF9382_RS04560.
- L-alanyl-L-histidine + H2O <-> L-alanine + L-histidine in the cytosol. Hydrolysis of L-alanyl-L-histidine (EC 3.4.11.23), encoded by (HMPREF9382_RS09460 or WP_002906162.1) or HMPREF9382_RS04560.
- L-alanyl-L-leucine + H2O <-> L-alanine + L-leucine in the cytosol. Hydrolysis of L-alanyl-L-leucine (EC 3.4.11.23), encoded by (WP_002906162.1 or HMPREF9382_RS09460) or HMPREF9382_RS04560.
- L-alanyl-L-threonine + H2O <-> L-alanine + L-threonine in the cytosol. Hydrolysis of L-alanyl-L-threonine (EC 3.4.11.23), encoded by (WP_002906162.1 or HMPREF9382_RS09460) or HMPREF9382_RS04560.
- H2O + L-methionyl-L-alanine <-> L-alanine + L-methionine in the cytosol. Hydrolysis of L-methionyl-L-alanine (EC 3.4.11.23), encoded by (HMPREF9382_RS09460 or WP_002906162.1) or HMPREF9382_RS04560.
- Glycyl-L-methionine + H2O <-> Glycine + L-methionine in the cytosol. Hydrolysis of Glycyl-L-methionine (EC 3.4.11.23), encoded by (WP_002906162.1 or HMPREF9382_RS09460) or HMPREF9382_RS04560.
- Glycyl-L-asparagine + H2O <-> L-asparagine + Glycine in the cytosol. Hydrolysis of Glycyl-L-asparagine (EC 3.4.11.23), encoded by (HMPREF9382_RS09460 or WP_002906162.1) or HMPREF9382_RS04560.
- Glycyl-L-aspartate + H2O <-> L-aspartate + Glycine in the cytosol. Hydrolysis of Glycyl-L-aspartate (EC 3.4.11.23), encoded by (WP_002906162.1 or HMPREF9382_RS09460) or HMPREF9382_RS04560.
- Glycyl-L-glutamine + H2O <-> L-glutamine + Glycine in the cytosol. Hydrolysis of Glycyl-L-glutamine (EC 3.4.11.23), encoded by (HMPREF9382_RS09460 or WP_002906162.1) or HMPREF9382_RS04560.
- Glycyl-L-glutamate + H2O <-> L-glutamate + Glycine in the cytosol. Hydrolysis of Glycyl-L-glutamate (EC 3.4.11.23), encoded by (HMPREF9382_RS09460 or WP_002906162.1) or HMPREF9382_RS04560.
- Glycylleucine + H2O <-> Glycine + L-leucine in the cytosol. Hydrolysis of Glycylleucine (EC 3.4.11.2), encoded by (WP_002906162.1 or HMPREF9382_RS09460) or HMPREF9382_RS04560.
- Glycylphenylalanine + H2O <-> Glycine + L-phenylalanine in the cytosol. Hydrolysis of Glycylphenylalanine (EC 3.4.11.2), encoded by (WP_002906162.1 or HMPREF9382_RS09460) or HMPREF9382_RS04560.
- Glycylproline + H2O <-> Glycine + L-proline in the cytosol. Hydrolysis of Prolylglycine (EC 3.4.13.18), encoded by (WP_002906162.1 or HMPREF9382_RS09460) or HMPREF9382_RS04560.
- Glycyl-L-tyrosine + H2O <-> Glycine + L-tyrosine in the cytosol. Hydrolysis of Glycyl-L-tyrosine (EC 3.4.11.23), encoded by (HMPREF9382_RS09460 or WP_002906162.1) or HMPREF9382_RS04560.
- Gly-Cys + H2O -> L-cysteine + Glycine in the cytosol. Gly-Cys aminopeptidase, encoded by (WP_002906162.1 or HMPREF9382_RS09460) or HMPREF9382_RS04560.